One subsystem of LrGG_Model (egreen18/LrGG_GEM), a genome-scale metabolic model of an organism or community that the file does not name: 20 reactions and 17 genes.
The model file names no subsystems; reactions are grouped by the subsystem or pathway that their identifiers have in BiGG, VMH, KEGG or MetaCyc, so a group may be only a fragment of its pathway.

reaction | equation | compartment | EC | gene rule | PMID
Calcium transport via ABC system | ATP [cytosol] + H2O [cytosol] + Calcium [extracellular space] => ADP [cytosol] + Phosphate [cytosol] + H+ [cytosol] + Calcium [cytosol] | several | 3.6.3.8 | lcl_NC_013198_1_prot_WP_005685389_1_1817 | -
Glycerol-3-phosphate dehydrogenase (ubiquinone-8) | Glycerol 3-phosphate + Ubiquinone-8 => Dihydroxyacetone phosphate + Ubiquinol-8 | cytosol | - | lcl_NC_013198_1_prot_WP_015764870_1_626 | -
L-Lactate dehydrogenase (ubiquinone) | L-Lactate + Ubiquinone-8 => Pyruvate + Ubiquinol-8 | cytosol | 1.1.2.3 | lcl_NC_013198_1_prot_WP_014569876_1_2022 and lcl_NC_013198_1_prot_WP_014569877_1_2023 and lcl_NC_013198_1_prot_WP_014569878_1_2024 | -
Pyruvate oxidase | H2O + Pyruvate + Ubiquinone-8 => CO2 + Acetate + Ubiquinol-8 | cytosol | - | lcl_NC_013198_1_prot_WP_014569142_1_514 | -
NADH dehydrogenase (ubiquinone-8 ) | H+ + NADH + Ubiquinone-8 => NAD+ + Ubiquinol-8 | cytosol | - | lcl_NC_013198_1_prot_WP_005685266_1_2476 and lcl_NC_013198_1_prot_WP_014568879_1_23 | -
NADPH Quinone Reductase (Ubiquinone-8) | H+ + NADPH + Ubiquinone-8 => NADP+ + Ubiquinol-8 | cytosol | - | lcl_NC_013198_1_prot_WP_015764867_1_616 | -
QRr | H+ + NADPH + Ubiquinone => NADP+ + Ubiquinol | cytosol | - | lcl_NC_013198_1_prot_WP_014569724_1_1705 | -
Tetrathionate Dehydrogenase ubiquinone 8  periplasm | Ubiquinol-8 [cytosol] + Tetrathionate [periplasm] => 2 H+ [periplasm] + Ubiquinone-8 [cytosol] + 2 Thiosulfate [periplasm] | several | - | - | -
Thiosulfate Dehydrogenase Demethylmenaquinol 8  periplasm | 2 H+ [periplasm] + 2-Demethylmenaquinol 8 [cytosol] + Thiosulfate [periplasm] => 2 H+ [cytosol] + 2-Demethylmenaquinone 8 [cytosol] + Sulfite [periplasm] + Hydrogen sulfide [periplasm] | several | - | - | -
Glycerol-3-phosphate dehydrogenase (demethylmenaquinone-8) | 2-Demethylmenaquinone 8 + Glycerol 3-phosphate => Dihydroxyacetone phosphate + 2-Demethylmenaquinol 8 | cytosol | 1.1.99.5 | lcl_NC_013198_1_prot_WP_015764870_1_626 | -
Trimethylamine N-oxide reductase (demethylmenaquinol 8) | H+ [extracellular space] + 2-Demethylmenaquinol 8 [cytosol] + Trimethylamine N-oxide [extracellular space] => H2O [extracellular space] + 2-Demethylmenaquinone 8 [cytosol] + Trimethylamine [extracellular space] | several | - | - | -
NADH dehydrogenase (demethylmenaquinone-8 & 2.8 protons) | 3.8 H+ [cytosol] + NADH [cytosol] + 2-Demethylmenaquinone 8 [cytosol] => NAD+ [cytosol] + 2.8 H+ [extracellular space] + 2-Demethylmenaquinol 8 [cytosol] | several | 1.6.5.3 | lcl_NC_013198_1_prot_WP_005685266_1_2476 and lcl_NC_013198_1_prot_WP_014568879_1_23 | -
NADH dehydrogenase (demethylmenaquinone-8 & 0 protons) | H+ + NADH + 2-Demethylmenaquinone 8 => NAD+ + 2-Demethylmenaquinol 8 | cytosol | - | lcl_NC_013198_1_prot_WP_005685266_1_2476 and lcl_NC_013198_1_prot_WP_014568879_1_23 | -
Thioredoxin reductase (NADPH) | H+ + NADPH + Oxidized thioredoxin => NADP+ + Reduced thioredoxin | cytosol | 1.8.1.9 | lcl_NC_013198_1_prot_WP_005684511_1_878 or lcl_NC_013198_1_prot_WP_005685527_1_757 or lcl_NC_013198_1_prot_WP_005685567_1_791 or lcl_NC_013198_1_prot_WP_005687831_1_1735 or lcl_NC_013198_1_prot_WP_005688226_1_306 | -
Trithionate Reductase | Ubiquinol-8 [cytosol] + Trithionate [extracellular space] => 2 H+ [cytosol] + Ubiquinone-8 [cytosol] + Sulfite [extracellular space] + Thiosulfate [extracellular space] | several | - | - | -
Cytochrome oxidase bd (menaquinol-8: 2 protons) (periplasm) | 0.5 O2 [cytosol] + 2 H+ [cytosol] + Menaquinol 8 [cytosol] => H2O [cytosol] + 2 H+ [periplasm] + Menaquinone 8 [cytosol] | several | - | lcl_NC_013198_1_prot_WP_014569969_1_2139 and lcl_NC_013198_1_prot_WP_014569979_1_2149 | -
Glycerol-3-phosphate dehydrogenase (menaquinone-8) | Menaquinone 8 + Glycerol 3-phosphate => Dihydroxyacetone phosphate + Menaquinol 8 | cytosol | - | lcl_NC_013198_1_prot_WP_015764870_1_626 | -
L-Lactate dehydrogenase (menaquinone) | L-Lactate + Menaquinone 8 => Pyruvate + Menaquinol 8 | cytosol | 1.1.2.3 | lcl_NC_013198_1_prot_WP_014569876_1_2022 and lcl_NC_013198_1_prot_WP_014569877_1_2023 and lcl_NC_013198_1_prot_WP_014569878_1_2024 | -
NADH dehydrogenase (menaquinone-8 & 0 protons) | H+ + NADH + Menaquinone 8 => NAD+ + Menaquinol 8 | cytosol | - | lcl_NC_013198_1_prot_WP_005685266_1_2476 and lcl_NC_013198_1_prot_WP_014568879_1_23 | -
NADH dehydrogenase (menaquinone-8 & 2 protons) | 3 H+ [cytosol] + NADH [cytosol] + Menaquinone 8 [cytosol] => NAD+ [cytosol] + 2 H+ [extracellular space] + Menaquinol 8 [cytosol] | several | 1.6.5.3 | lcl_NC_013198_1_prot_WP_005685266_1_2476 and lcl_NC_013198_1_prot_WP_014568879_1_23 | -

Subsystem: Oxidative Phosphorylation